One subsystem of Path2Models BMID000000141327, a genome-scale metabolic model of Enterobacter aerogenes (strain ATCC 13048 / DSM 30053 / JCM 1235 / KCTC 2190 / NBRC 13534 / NCIMB 10102 / NCTC 10006): 25 reactions and 59 genes.
The model assigns no subsystems; reactions are grouped by the KEGG pathway of their KEGG reaction, so a group may be only a fragment of its pathway. Arrows are two-way because the pipeline did not curate directions.

- H(+) + phosphate + L-selenocysteinyl-tRNA(Sec) <-> selenophosphate + L-seryl-tRNA(Sec) in the intracellular. selenophosphate:L-seryl-tRNASec selenium transferase (EC 2.9.1.1), encoded by EAE_06180 or EAE_09640 or EAE_10125 or MetaCyc_GHNA_1968_MONOMER or MetaCyc_GHNA_1249_MONOMER. KEGG R08219.
- H(+) + ATP + L-serine + tRNA(Sec) <-> diphosphate(3-) + AMP + L-seryl-tRNA(Sec) in the intracellular. L-serine:tRNASec ligase (AMP-forming) (EC 6.1.1.11), encoded by EAE_15090 or MetaCyc_GHNA_3082_MONOMER. KEGG R08218.
- ATP + L-glutamate + tRNA(Glu) <-> diphosphate(3-) + AMP + L-glutamyl-tRNA(Glu) in the intracellular. L-glutamate:tRNA(Glu) ligase (AMP-forming) (EC 6.1.1.17, 6.1.1.24), encoded by EAE_00320 or MetaCyc_GHNA_64_MONOMER. KEGG R05578.
- H2O + ATP + L-glutamine zwitterion + L-glutamyl-tRNA(Glu) <-> 2 H(+) + ADP + L-glutamate + Gln-tRNA(Gln) + phosphate in the intracellular. Glu-tRNA(Gln):L-glutamine amido-ligase(ADP-forming) (EC 6.3.5.7), encoded by EAE_19165. KEGG R03905.
- H(+) + diphosphate(3-) + AMP + Gln-tRNA(Gln) <-> ATP + L-glutamine zwitterion + tRNA(Gln) in the intracellular. L-Glutamine:tRNA(Gln) ligase (AMP-forming) (EC 6.1.1.18), encoded by EAE_14000 or MetaCyc_GHNA_2859_MONOMER. KEGG R03652.
- H2O + ATP + L-glutamine zwitterion + L-aspartyl-tRNA(Asn) <-> 2 H(+) + ADP + L-glutamate + Asn-tRNA(Asn) + phosphate in the intracellular. Asp-tRNA(Asn):L-glutamine amido-ligase (ADP-forming) (EC 6.3.5.6), encoded by EAE_19165. KEGG R04212.
- H(+) + diphosphate(3-) + AMP + Asn-tRNA(Asn) <-> L-asparagine zwitterion + ATP + tRNA(Asn) in the intracellular. L-Asparagine:tRNA(Asn) ligase (AMP-forming) (EC 6.1.1.22), encoded by EAE_15250 or MetaCyc_GHNA_3114_MONOMER. KEGG R03648.
- H(+) + diphosphate(3-) + AMP + L-isoleucyl-tRNA(Ile) <-> L-isoleucine zwitterion + ATP + tRNA(Ile) in the intracellular. L-Isoleucine:tRNA(Ile) ligase (AMP-forming) (EC 6.1.1.5), encoded by EAE_10845 or MetaCyc_GHNA_2215_MONOMER. KEGG R03656.
- H(+) + diphosphate(3-) + AMP + L-histidyl-tRNA(His) <-> L-histidine zwitterion + ATP + tRNA(His) in the intracellular. L-Histidine:tRNA(His) ligase (AMP-forming) (EC 6.1.1.21), encoded by EAE_00705 or MetaCyc_GHNA_526_MONOMER or MetaCyc_GHNA_527_MONOMER or MetaCyc_GHNA_145_MONOMER. KEGG R03655.
- H(+) + diphosphate(3-) + AMP + L-phenylalanyl-tRNA(Phe) <-> ATP + tRNA(Phe) + L-phenylalanine in the intracellular. L-Phenylalanine:tRNA(Ala) ligase (AMP-forming) (EC 6.1.1.20), encoded by EAE_16995 or EAE_17000 or MetaCyc_GHNA_3466_MONOMER or MetaCyc_GHNA_3467_MONOMER. KEGG R03660.
- 2 H(+) + diphosphate(3-) + AMP + Arg-tRNA(Arg) <-> ATP + L-argininium(1+) + tRNA(Arg) in the intracellular. L-Arginine:tRNA(Arg) ligase (AMP-forming) (EC 6.1.1.19), encoded by EAE_22915 or MetaCyc_GHNA_4641_MONOMER. KEGG R03646.
- H(+) + ATP + L-cysteine zwitterion + tRNA(Cys) <-> diphosphate(3-) + AMP + L-cysteinyl-tRNA(Cys) in the intracellular. L-Cysteine:tRNA(Cys) ligase (AMP-forming) (EC 6.1.1.16), encoded by EAE_13135 or MetaCyc_GHNA_2679_MONOMER. KEGG R03650.
- H(+) + diphosphate(3-) + AMP + glycyl-tRNA(Gly) <-> glycine + ATP + tRNA(Gly) in the intracellular. glycine:tRNA(Gly) ligase (AMP-forming) (EC 6.1.1.14), encoded by EAE_06090 or EAE_06095 or MetaCyc_GHNA_1231_MONOMER or MetaCyc_GHNA_1232_MONOMER. KEGG R03654.
- ATP + L-aspartate(1-) + tRNA(Asp) <-> diphosphate(3-) + AMP + L-aspartyl-tRNA(Asn) in the intracellular. L-Aspartate:tRNA(Asp) ligase (AMP-forming) (EC 6.1.1.12, 6.1.1.23), encoded by EAE_22875 or MetaCyc_GHNA_4633_MONOMER. KEGG R05577.
- H(+) + diphosphate(3-) + AMP + L-seryl-tRNA(Ser) <-> ATP + L-serine + tRNA(Ser) in the intracellular. L-Serine:tRNA(Ser) ligase (AMP-forming) (EC 6.1.1.11), encoded by EAE_15090 or MetaCyc_GHNA_3082_MONOMER. KEGG R03662.
- H(+) + diphosphate(3-) + AMP + Met-tRNA(Met) <-> ATP + L-methionine zwitterion + tRNA(Met) in the intracellular. L-Methionine:tRNAMet ligase (AMP-forming) (EC 6.1.1.10), encoded by EAE_23755 or MetaCyc_GHNA_4813_MONOMER. KEGG R03659.
- H(+) + diphosphate(3-) + AMP + L-valyl-tRNA(Val) <-> L-valine zwitterion + ATP + tRNA(Val) in the intracellular. L-Valine:tRNAVal ligase (AMP-forming) (EC 6.1.1.9), encoded by EAE_09755 or MetaCyc_GHNA_1991_MONOMER. KEGG R03665.
- H(+) + diphosphate(3-) + AMP + Ala-tRNA(Ala) <-> ATP + L-alanine zwitterion + tRNA(Ala) in the intracellular. L-Alanine:tRNA(Ala) ligase (AMP-forming) (EC 6.1.1.7), encoded by EAE_01510 or MetaCyc_GHNA_312_MONOMER. KEGG R03038.
- H(+) + ATP + L-lysinium(1+) + MNXM95609 <-> diphosphate(3-) + AMP + L-lysyl-tRNA(Lys) in the intracellular. L-Lysine:tRNALys ligase (AMP-forming) (EC 6.1.1.6), encoded by EAE_02795 or EAE_09245 or EAE_13260 or MetaCyc_GHNA_573_MONOMER or MetaCyc_GHNA_1886_MONOMER or MetaCyc_GHNA_2705_MONOMER. KEGG R03658.
- H(+) + diphosphate(3-) + AMP + Leu-tRNA(Leu) <-> L-leucine zwitterion + ATP + tRNA(Leu) in the intracellular. L-Leucine:tRNA(Leu) ligase (AMP-forming) (EC 6.1.1.4), encoded by EAE_13895 or MetaCyc_GHNA_2832_MONOMER. KEGG R03657.
- H(+) + diphosphate(3-) + AMP + L-threonyl-tRNA(Thr) <-> L-threonine zwitterion + ATP + tRNA(Thr) in the intracellular. L-Threonine:tRNA(Thr) ligase (AMP-forming) (EC 6.1.1.3), encoded by EAE_16975 or MetaCyc_GHNA_3462_MONOMER. KEGG R03663.
- H(+) + diphosphate(3-) + AMP + L-tryptophyl-tRNA(Trp) <-> ATP + tRNA(Trp) + L-tryptophan zwitterion in the intracellular. L-Tryptophan -tRNA(Trp) ligase (AMP-forming) (EC 6.1.1.2), encoded by EAE_05135 or EAE_10035 or MetaCyc_GHNA_1042_MONOMER or MetaCyc_GHNA_2050_MONOMER. KEGG R03664.
- H(+) + diphosphate(3-) + AMP + L-tyrosyl-tRNA(Tyr) <-> ATP + L-tyrosine zwitterion + tRNA(Tyr) in the intracellular. L-Tyrosine:tRNA(Tyr) ligase (AMP-forming) (EC 6.1.1.1), encoded by EAE_17895 or MetaCyc_GHNA_3647_MONOMER. KEGG R02918.
- H(+) + diphosphate(3-) + AMP + L-prolyl-tRNA(Pro) <-> L-proline + ATP + tRNA(Pro) in the intracellular. L-proline:tRNA(Pro) ligase (AMP-forming) (EC 6.1.1.15), encoded by EAE_11770 or MetaCyc_GHNA_2398_MONOMER. KEGG R03661.
- (6S)-5,6,7,8-tetrahydrofolate + N-formylmethionyl-tRNA(fMet) <-> 10-formyltetrahydrofolate(2-) + Met-tRNA(Met) in the intracellular. 10-Formyltetrahydrofolate:L-methionyl-tRNA N-formyltransferase (EC 2.1.2.9), encoded by EAE_04790. KEGG R03940.

Subsystem: Aminoacyl-tRNA biosynthesis